One subsystem of Path2Models BMID000000142373, a genome-scale metabolic model of Zymomonas mobilis subsp. mobilis ATCC 29191: 23 reactions and 25 genes.
The model assigns no subsystems; reactions are grouped by the KEGG pathway of their KEGG reaction, so a group may be only a fragment of its pathway. Arrows are two-way because the pipeline did not curate directions.

1. (R)-S-Lactoylglutathione methylglyoxal-lyase (isomerizing), EC 4.4.1.5
   methylglyoxal + glutathione <=> (R)-S-lactoylglutathionate(1-)  (intracellular)
   Genes: ZZ6_0528

2. (R)-S-Lactoylglutathione hydrolase, EC 3.1.2.6
   H(+) + (R)-lactate + glutathione <=> (R)-S-lactoylglutathionate(1-) + H2O  (intracellular)
   Genes: ZZ6_0529

3. Acetyl-CoA:carbon-dioxide ligase (ADP-forming), EC 6.4.1.2
   H(+) + malonyl-CoA(5-) + ADP + phosphate <=> acetyl-CoA(4-) + ATP + bicarbonate  (intracellular)
   Genes: ZZ6_0549 or ZZ6_0550 or ZZ6_0672 or ZZ6_0687

4. acetyl-CoA:enzyme N6-(dihydrolipoyl)lysine S-acetyltransferase, EC 2.3.1.12
   dihydrolipoylprotein + acetyl-CoA(4-) <=> CoA + [Dihydrolipoyllysine-residue acetyltransferase] S-acetyldihydrolipoyllysine  (intracellular)
   Genes: ZZ6_0757 or ZZ6_0755 or ZZ6_1506 or ZZ6_1507

5. R03270, EC 1.2.4.1
   H(+) + [Dihydrolipoyllysine-residue acetyltransferase] S-acetyldihydrolipoyllysine + Thiamine diphosphate <=> 2-Hydroxyethyl-ThPP + Enzyme N6-(lipoyl)lysine  (intracellular)
   Genes: ZZ6_1506 or ZZ6_1507 or ZZ6_0755 or ZZ6_0757

6. pyruvate:thiamin diphosphate acetaldehydetransferase (decarboxylating), EC 1.2.4.1, 2.2.1.6, 4.1.1.1
   H(+) + H(+) + pyruvate + Thiamine diphosphate <=> CO(2) + 2-Hydroxyethyl-ThPP  (intracellular)
   Genes: ZZ6_1506 or ZZ6_1507 or ZZ6_0188 or ZZ6_0189 or ZZ6_0593 or ZZ6_0755 or ZZ6_0757

7. phosphate:oxaloacetate carboxy-lyase (adding phosphate;phosphoenolpyruvate-forming), EC 4.1.1.31
   H(+) + oxaloacetate + phosphate <=> CO(2) + H2O + phosphoenolpyruvate  (intracellular)
   Genes: ZZ6_1596

8. (S)-malate:NAD+ oxidoreductase (decarboxylating), EC 1.1.1.38, 1.1.1.39, 1.1.1.40, 4.1.1.3
   NAD(+) + (S)-malate <=> NADH(2-) + CO(2) + pyruvate  (intracellular)
   Genes: ZZ6_1220

9. pyruvate:ferredoxin 2-oxidoreductase (CoA-acetylating), EC 1.2.7.-, 1.2.7.1
   H(+) + CO(2) + reduced ferredoxin + acetyl-CoA(4-) <=> CoA + oxidized ferredoxin + pyruvate  (intracellular)
   Genes: ZZ6_0755 or ZZ6_0757 or ZZ6_1506 or ZZ6_1507 or ZZ6_1533

10. ATP:pyruvate 2-O-phosphotransferase, EC 2.7.1.40
   pyruvate + ATP <=> H(+) + ADP + phosphoenolpyruvate  (intracellular)
   Genes: ZZ6_1055

11. NTP:pyruvate O2-phosphotransferase, EC 2.7.1.40
   pyruvate + ribonucleoside triphosphate <=> ribonucleoside diphosphate + phosphoenolpyruvate  (intracellular)
   Genes: ZZ6_1055

12. ATP:oxaloacetate carboxy-lyase (transphosphorylating;phosphoenolpyruvate-forming), EC 4.1.1.49
   CO(2) + ADP + phosphoenolpyruvate <=> ATP + oxaloacetate  (intracellular)
   Genes: ZZ6_1596

13. GTP:oxaloacetate carboxy-lyase (adding GTP;phosphoenolpyruvate-forming), EC 4.1.1.32
   H(+) + oxaloacetate + GTP <=> CO(2) + GDP(2-) + phosphoenolpyruvate  (intracellular)
   Genes: ZZ6_1596

14. ITP:oxaloacetate carboxy-lyase (adding ITP; phosphoenolpyruvate-forming), EC 4.1.1.32, 4.1.1.49
   H(+) + CO(2) + phosphoenolpyruvate + IDP <=> ITP(3-) + oxaloacetate  (intracellular)
   Genes: ZZ6_1596

15. ATP:pyruvate,water phosphotransferase, EC 2.7.9.2
   H2O + pyruvate + ATP <=> 2 H(+) + AMP + phosphoenolpyruvate + phosphate  (intracellular)
   Genes: ZZ6_1055

16. (R)-Lactate:NAD+ oxidoreductase, EC 1.1.1.28
   H(+) + NADH(2-) + pyruvate <=> (R)-lactate + NAD(+)  (intracellular)
   Genes: ZZ6_0094 or ZZ6_0956

17. enzyme N6-(dihydrolipoyl)lysine:NAD+ oxidoreductase, EC 1.8.1.4
   H(+) + NADH(2-) + Enzyme N6-(lipoyl)lysine <=> dihydrolipoylprotein + NAD(+)  (intracellular)
   Genes: ZZ6_0755 or ZZ6_0757 or ZZ6_1506 or ZZ6_1507

18. (R)-Lactaldehyde:NAD+ oxidoreductase, EC 1.1.1.21, 1.1.1.78, 1.1.1.79
   H(+) + NADH(2-) + methylglyoxal <=> NAD(+) + (R)-lactaldehyde  (intracellular)
   Genes: ZZ6_1265

19. Acetyl-CoA:formate C-acetyltransferase, EC 1.97.1.4, 2.3.1.54
   CoA + pyruvate <=> acetyl-CoA(4-) + formate  (intracellular)
   Genes: ZZ6_1533 or ZZ6_0755 or ZZ6_0757 or ZZ6_1506 or ZZ6_1507

20. acetyl-CoA:3-methyl-2-oxobutanoate C-acetyltransferase (thioester-hydrolysing, carboxymethyl-forming), EC 2.3.3.13, 4.1.3.12
   H2O + acetyl-CoA(4-) + 3-methyl-2-oxobutanoate <=> H(+) + CoA + (2S)-2-isopropylmalate(2-)  (intracellular)
   Genes: ZZ6_0397

21. acetyl-CoA:2-oxoglutarate C-acetyltransferase (thioester-hydrolysing, carboxymethyl forming), EC 2.3.3.14, 4.1.3.21
   H2O + 2-oxoglutarate + acetyl-CoA(4-) <=> H(+) + (2R)-homocitrate + CoA  (intracellular)
   Genes: ZZ6_1307

22. Succinate:ubiquinone oxidoreductase, EC 1.3.5.1
   succinate(2-) + Ubiquinone <=> Ubiquinol + fumarate(2-)  (intracellular)
   Genes: ZZ6_0698 or ZZ6_0699

23. (S)-malate hydro-lyase (fumarate-forming), EC 4.2.1.2
   H2O + fumarate(2-) <=> (S)-malate  (intracellular)
   Genes: ZZ6_0043

Subsystem: Pyruvate metabolism